Transport, Inner Membrane in Neisseria sicca FDAARGOS 260
Subsystem of EMBL GEMs Neisseria sicca FDAARGOS 260, a genome-scale metabolic model of Neisseria sicca FDAARGOS 260. It holds 106 reactions and 35 genes.
The model file names no subsystems; reactions are grouped by the subsystem or pathway that their identifiers have in BiGG, VMH, KEGG or MetaCyc, so a group may be only a fragment of its pathway.

- 1,2-Diacyl-sn-glycerol (didodecanoyl, n-C12:0) [periplasm] → 1,2-Diacyl-sn-glycerol (didodecanoyl, n-C12:0) [cytosol]. 1,2 diacylglycerol transport via flipping (periplasm to cytoplasm, n-C12:0), no gene assigned.
- 2-Acyl-sn-glycero-3-phosphoethanolamine (n-C12:0) [periplasm] → 2-Acyl-sn-glycero-3-phosphoethanolamine (n-C12:0) [cytosol]. 2-Acyl-sn-glycero-3-phosphoethanolamine (n-C12:0) transporter via facilitated diffusion (periplasm), no gene assigned.
- 2-Acyl-sn-glycero-3-phosphoethanolamine (n-C14:0) [periplasm] → 2-Acyl-sn-glycero-3-phosphoethanolamine (n-C14:0) [cytosol]. 2-Acyl-sn-glycero-3-phosphoethanolamine (n-C14:0) transporter via facilitated diffusion (periplasm), no gene assigned.
- 2-Acyl-sn-glycero-3-phosphoethanolamine (n-C14:1) [periplasm] → 2-Acyl-sn-glycero-3-phosphoethanolamine (n-C14:1) [cytosol]. 2-Acyl-sn-glycero-3-phosphoethanolamine (n-C14:1) transporter via facilitated diffusion (periplasm), no gene assigned.
- 2-Acyl-sn-glycero-3-phosphoethanolamine (n-C16:0) [periplasm] → 2-Acyl-sn-glycero-3-phosphoethanolamine (n-C16:0) [cytosol]. 2-Acyl-sn-glycero-3-phosphoethanolamine (n-C16:0) transporter via facilitated diffusion (periplasm), no gene assigned.
- 2-Acyl-sn-glycero-3-phosphoethanolamine (n-C16:1) [periplasm] → 2-Acyl-sn-glycero-3-phosphoethanolamine (n-C16:1) [cytosol]. 2-Acyl-sn-glycero-3-phosphoethanolamine (n-C16:1) transporter via facilitated diffusion (periplasm), no gene assigned.
- 2-Acyl-sn-glycero-3-phosphoethanolamine (n-C18:0) [periplasm] → 2-Acyl-sn-glycero-3-phosphoethanolamine (n-C18:0) [cytosol]. 2-Acyl-sn-glycero-3-phosphoethanolamine (n-C18:0) transporter via facilitated diffusion (periplasm), no gene assigned.
- 2-Acyl-sn-glycero-3-phosphoethanolamine (n-C18:1) [periplasm] → 2-Acyl-sn-glycero-3-phosphoethanolamine (n-C18:1) [cytosol]. 2-Acyl-sn-glycero-3-phosphoethanolamine (n-C18:1) transporter via facilitated diffusion (periplasm), no gene assigned.
- 2-Acyl-sn-glycero-3-phosphoglycerol (n-C12:0) [periplasm] → 2-Acyl-sn-glycero-3-phosphoglycerol (n-C12:0) [cytosol]. 2-Acyl-sn-glycero-3-phosphoglycerol (n-C12:0) transporter via facilitated diffusion (periplasm), no gene assigned.
- 2-Acyl-sn-glycero-3-phosphoglycerol (n-C14:0) [periplasm] → 2-Acyl-sn-glycero-3-phosphoglycerol (n-C14:0) [cytosol]. 2-Acyl-sn-glycero-3-phosphoglycerol (n-C14:0) transporter via facilitated diffusion (periplasm), no gene assigned.
- 2-Acyl-sn-glycero-3-phosphoglycerol (n-C14:1) [periplasm] → 2-Acyl-sn-glycero-3-phosphoglycerol (n-C14:1) [cytosol]. 2-Acyl-sn-glycero-3-phosphoglycerol (n-C14:1) transporter via facilitated diffusion (periplasm), no gene assigned.
- 2-Acyl-sn-glycero-3-phosphoglycerol (n-C16:0) [periplasm] → 2-Acyl-sn-glycero-3-phosphoglycerol (n-C16:0) [cytosol]. 2-Acyl-sn-glycero-3-phosphoglycerol (n-C16:0) transporter via facilitated diffusion (periplasm), no gene assigned.
- 2-Acyl-sn-glycero-3-phosphoglycerol (n-C16:1) [periplasm] → 2-Acyl-sn-glycero-3-phosphoglycerol (n-C16:1) [cytosol]. 2-Acyl-sn-glycero-3-phosphoglycerol (n-C16:1) transporter via facilitated diffusion (periplasm), no gene assigned.
- 2-Acyl-sn-glycero-3-phosphoglycerol (n-C18:0) [periplasm] → 2-Acyl-sn-glycero-3-phosphoglycerol (n-C18:0) [cytosol]. 2-Acyl-sn-glycero-3-phosphoglycerol (n-C18:0) transporter via facilitated diffusion (periplasm), no gene assigned.
- 2-Acyl-sn-glycero-3-phosphoglycerol (n-C18:1) [periplasm] → 2-Acyl-sn-glycero-3-phosphoglycerol (n-C18:1) [cytosol]. 2-Acyl-sn-glycero-3-phosphoglycerol (n-C18:1) transporter via facilitated diffusion (periplasm), no gene assigned.
- Acetate [periplasm] + Sodium [periplasm] ⇌ Acetate [cytosol] + Sodium [cytosol]. Na+/Acetate symport (periplasm), encoded by WP_099048556.1.
- Adenine [periplasm] + H+ [periplasm] ⇌ Adenine [cytosol] + H+ [cytosol]. Adenine transport via proton symport (reversible) (periplasm), encoded by WP_060974820.1.
- L-Arabinose [cytosol] + H+ [periplasm] → H+ [cytosol] + L-Arabinose [periplasm]. L-arabinose transport via proton antiport (periplasm), encoded by WP_080614309.1.
- L-Aspartate [periplasm] + 3 H+ [periplasm] → L-Aspartate [cytosol] + 3 H+ [cytosol]. L-asparate transport via proton symport (3 H) (periplasm), encoded by WP_080614523.1.
- H+ [periplasm] + Benzoate [periplasm] → H+ [cytosol] + Benzoate [cytosol]. Benzoate transport in via proton symport (periplasm), encoded by WP_080614055.1.
- Choline [periplasm] + H+ [periplasm] → Choline [cytosol] + H+ [cytosol]. Choline transport via proton symport (periplasm), encoded by WP_080614192.1.
- CO2 [periplasm] ⇌ CO2 [cytosol]. CO2 transporter via diffusion (periplasm), spontaneous (no gene).
- L-Carnitine [periplasm] + H+ [periplasm] ⇌ L-Carnitine [cytosol] + H+ [cytosol]. L-carnitine outward transport (H+ antiport), no gene assigned.
- ATP [cytosol] + H2O [cytosol] + Chromate [periplasm] → ADP [cytosol] + H+ [cytosol] + Phosphate [cytosol] + Chromate [cytosol]. Chromate transport via ABC system (periplasm), encoded by cysT [WP_003759178_1] and J7445_RS04870 [WP_039406965_1] and WP_045072891.1 and WP_080613860.1.
- ATP [cytosol] + H2O [cytosol] + Cu2+ [periplasm] → ADP [cytosol] + Cu2+ [cytosol] + H+ [cytosol] + Phosphate [cytosol]. Copper transport via ABC system (periplasm) (EC 3.6.3.4), encoded by WP_080614065.1.
- L-Cysteine [cytosol] → L-Cysteine [periplasm]. L-cysteine export via facilitated transport, encoded by WP_003741563.1.
- D-Alanine [periplasm] + H+ [periplasm] → D-Alanine [cytosol] + H+ [cytosol]. D-alanine transport in via proton symport (periplasm), no gene assigned.
- H+ [periplasm] + D-Lactate [periplasm] ⇌ H+ [cytosol] + D-Lactate [cytosol]. D-lactate transport via proton symport (periplasm), encoded by WP_049226019.1.
- Ethanol [periplasm] ⇌ Ethanol [cytosol]. Ethanol reversible transport via diffusion (periplasm), spontaneous (no gene).
- Enterochelin [cytosol] + H+ [periplasm] → H+ [cytosol] + Enterochelin [periplasm]. Enterochelin transport (secretion), no gene assigned.
- Fumarate [periplasm] + 3 H+ [periplasm] → Fumarate [cytosol] + 3 H+ [cytosol]. Fumarate transport via proton symport (3 H) (periplasm), encoded by WP_080614523.1.
- Succinate [cytosol] + Fumarate [periplasm] ⇌ Fumarate [cytosol] + Succinate [periplasm]. Succinate:fumarate antiporter (periplasm), encoded by WP_080614523.1.
- 3 H+ [periplasm] + Succinate [periplasm] → 3 H+ [cytosol] + Succinate [cytosol]. Succintate transport via proton symport (3 H) (periplasm), encoded by WP_080614523.1.
- D-Glucose [periplasm] + H+ [periplasm] → D-Glucose [cytosol] + H+ [cytosol]. D-glucose transport in via proton symport (periplasm), encoded by WP_080614339.1.
- D-Glucuronate [periplasm] + H+ [periplasm] ⇌ D-Glucuronate [cytosol] + H+ [cytosol]. D-glucuronate transport via proton symport, reversible (periplasm), no gene assigned.
- L-Glutamate [periplasm] + H+ [periplasm] ⇌ L-Glutamate [cytosol] + H+ [cytosol]. L-glutamate transport via proton symport, reversible (periplasm), no gene assigned.
- L-Glutamate [periplasm] + Sodium [periplasm] → L-Glutamate [cytosol] + Sodium [cytosol]. Na+/glutamate symport (periplasm), encoded by WP_060975248.1 or WP_080614136.1.
- Glycolate [periplasm] + H+ [periplasm] ⇌ Glycolate [cytosol] + H+ [cytosol]. Glycolate transport via proton symport, reversible (periplasm), encoded by WP_049226019.1.
- Glycolate [periplasm] + Sodium [periplasm] → Glycolate [cytosol] + Sodium [cytosol]. Glycolate transport via sodium symport (periplasm), encoded by WP_099048556.1.
- Glycerol [cytosol] ⇌ Glycerol [periplasm]. Glycerol transport via channel (periplasm), spontaneous (no gene).
- H2O [periplasm] ⇌ H2O [cytosol]. H2O transport via diffusion (periplasm), spontaneous (no gene).
- Hydrogen sulfide [cytosol] → Hydrogen sulfide [periplasm]. H2s transport (periplasm), spontaneous (no gene).
- H+ [periplasm] + Hexanoate (n-C6:0) [periplasm] ⇌ H+ [cytosol] + Hexanoate (n-C6:0) [cytosol]. Hexanoate transport via proton symport, reversible (periplasm), no gene assigned.
- ATP [cytosol] + H2O [cytosol] + KDO(2)-lipid IV(A) [cytosol] → ADP [cytosol] + H+ [cytosol] + Phosphate [cytosol] + KDO(2)-lipid IV(A) [periplasm]. KDO(2)-lipid IV A transport via ABC system (periplasm), encoded by WP_070441852.1.
- H+ [periplasm] + L-Lactate [periplasm] ⇌ H+ [cytosol] + L-Lactate [cytosol]. L-lactate reversible transport via proton symport (periplasm), encoded by WP_049226019.1.
- 3 H+ [periplasm] + L-Malate [periplasm] → 3 H+ [cytosol] + L-Malate [cytosol]. Malate transport via proton symport (3 H) (periplasm), encoded by WP_080614523.1.
- Methanol [periplasm] ⇌ Methanol [cytosol]. Methanol reversible transport via diffusion (periplasm), spontaneous (no gene).
- Nickel [cytosol] + H+ [periplasm] + Potassium [periplasm] → H+ [cytosol] + Potassium [cytosol] + Nickel [periplasm]. Nickel transport out via antiport (periplasm), no gene assigned.
- H+ [periplasm] + Nitrate [periplasm] → H+ [cytosol] + Nitrate [cytosol]. Nitrate transport in via proton symport (periplasm), encoded by J7445_RS00390 [WP_060974575_1].
- Formate [cytosol] + Oxalate [periplasm] ⇌ Oxalate [cytosol] + Formate [periplasm]. Oxalate:Formate antiporter (periplasm), encoded by WP_080614005.1.
- ATP [cytosol] + H2O [cytosol] + 1,2-didodecanoyl-sn-glycerol 3-phosphate [cytosol] → ADP [cytosol] + H+ [cytosol] + Phosphate [cytosol] + 1,2-didodecanoyl-sn-glycerol 3-phosphate [periplasm]. Phosphatidate transport via ABC system (n-C12:0, periplasm), encoded by WP_070441852.1.
- ATP [cytosol] + H2O [cytosol] + 1,2-ditetradecanoyl-sn-glycerol 3-phosphate [cytosol] → ADP [cytosol] + H+ [cytosol] + Phosphate [cytosol] + 1,2-ditetradecanoyl-sn-glycerol 3-phosphate [periplasm]. Phosphatidate transport via ABC system (n-C14:0, periplasm), encoded by WP_070441852.1.
- ATP [cytosol] + H2O [cytosol] + 1,2-ditetradec-7-enoyl-sn-glycerol 3-phosphate [cytosol] → ADP [cytosol] + H+ [cytosol] + Phosphate [cytosol] + 1,2-ditetradec-7-enoyl-sn-glycerol 3-phosphate [periplasm]. Phosphatidate transport via ABC system (n-C14:1, periplasm), encoded by WP_070441852.1.
- ATP [cytosol] + H2O [cytosol] + 1,2-dihexadecanoyl-sn-glycerol 3-phosphate [cytosol] → ADP [cytosol] + H+ [cytosol] + Phosphate [cytosol] + 1,2-dihexadecanoyl-sn-glycerol 3-phosphate [periplasm]. Phosphatidate transport via ABC system (n-C16:0, periplasm), encoded by WP_070441852.1.
- ATP [cytosol] + H2O [cytosol] + 1,2-dihexadec-9-enoyl-sn-glycerol 3-phosphate [cytosol] → ADP [cytosol] + H+ [cytosol] + Phosphate [cytosol] + 1,2-dihexadec-9-enoyl-sn-glycerol 3-phosphate [periplasm]. Phosphatidate transport via ABC system (n-C16:1, periplasm), encoded by WP_070441852.1.
- ATP [cytosol] + H2O [cytosol] + 1,2-dioctadecanoyl-sn-glycerol 3-phosphate [cytosol] → ADP [cytosol] + H+ [cytosol] + Phosphate [cytosol] + 1,2-dioctadecanoyl-sn-glycerol 3-phosphate [periplasm]. Phosphatidate transport via ABC system (n-C18:0, periplasm), encoded by WP_070441852.1.
- ATP [cytosol] + H2O [cytosol] + 1,2-dioctadec-11-enoyl-sn-glycerol 3-phosphate [cytosol] → ADP [cytosol] + H+ [cytosol] + Phosphate [cytosol] + 1,2-dioctadec-11-enoyl-sn-glycerol 3-phosphate [periplasm]. Phosphatidate transport via ABC system (n-C18:1, periplasm), encoded by WP_070441852.1.
- Sodium [periplasm] + Phenylacetic acid [periplasm] ⇌ Sodium [cytosol] + Phenylacetic acid [cytosol]. Phenylacetic acid transport via sodium symport MSF, encoded by WP_099048556.1.
- ATP [cytosol] + H2O [cytosol] + Phosphatidylethanolamine (didodecanoyl, n-C12:0) [cytosol] → ADP [cytosol] + H+ [cytosol] + Phosphate [cytosol] + Phosphatidylethanolamine (didodecanoyl, n-C12:0) [periplasm]. Phosphatidylethanolamine transport via ABC system (n-C12:0, periplasm), encoded by WP_070441852.1.
- ATP [cytosol] + H2O [cytosol] + Phosphatidylethanolamine (ditetradecanoyl, n-C14:0) [cytosol] → ADP [cytosol] + H+ [cytosol] + Phosphate [cytosol] + Phosphatidylethanolamine (ditetradecanoyl, n-C14:0) [periplasm]. Phosphatidylethanolamine transport via ABC system (n-C14:0, periplasm), encoded by WP_070441852.1.
- ATP [cytosol] + H2O [cytosol] + Phosphatidylethanolamine (ditetradec-7-enoyl, n-C14:1) [cytosol] → ADP [cytosol] + H+ [cytosol] + Phosphate [cytosol] + Phosphatidylethanolamine (ditetradec-7-enoyl, n-C14:1) [periplasm]. Phosphatidylethanolamine transport via ABC system (n-C14:1, periplasm), encoded by WP_070441852.1.
- ATP [cytosol] + H2O [cytosol] + Phosphatidylethanolamine (dihexadecanoyl, n-C16:0) [cytosol] → ADP [cytosol] + H+ [cytosol] + Phosphate [cytosol] + Phosphatidylethanolamine (dihexadecanoyl, n-C16:0) [periplasm]. Phosphatidylethanolamine transport via ABC system (n-C16:0, periplasm), encoded by WP_070441852.1.
- ATP [cytosol] + H2O [cytosol] + Phosphatidylethanolamine (dihexadec-9enoyl, n-C16:1) [cytosol] → ADP [cytosol] + H+ [cytosol] + Phosphate [cytosol] + Phosphatidylethanolamine (dihexadec-9enoyl, n-C16:1) [periplasm]. Phosphatidylethanolamine transport via ABC system (n-C16:1, periplasm), encoded by WP_070441852.1.
- ATP [cytosol] + H2O [cytosol] + Phosphatidylethanolamine (dioctadecanoyl, n-C18:0) [cytosol] → ADP [cytosol] + H+ [cytosol] + Phosphate [cytosol] + Phosphatidylethanolamine (dioctadecanoyl, n-C18:0) [periplasm]. Phosphatidylethanolamine transport via ABC system (n-C18:0, periplasm), encoded by WP_070441852.1.
- ATP [cytosol] + H2O [cytosol] + Phosphatidylethanolamine (dioctadec-11-enoyl, n-C18:1) [cytosol] → ADP [cytosol] + H+ [cytosol] + Phosphate [cytosol] + Phosphatidylethanolamine (dioctadec-11-enoyl, n-C18:1) [periplasm]. Phosphatidylethanolamine transport via ABC system (n-C18:1, periplasm), encoded by WP_070441852.1.
- ATP [cytosol] + H2O [cytosol] + Phosphatidylglycerol (didodecanoyl, n-C12:0) [cytosol] → ADP [cytosol] + H+ [cytosol] + Phosphate [cytosol] + Phosphatidylglycerol (didodecanoyl, n-C12:0) [periplasm]. Phosphatidylglycerol transport via ABC system (n-C12:0, periplasm), encoded by WP_070441852.1.
- ATP [cytosol] + H2O [cytosol] + Phosphatidylglycerol (ditetradecanoyl, n-C14:0) [cytosol] → ADP [cytosol] + H+ [cytosol] + Phosphate [cytosol] + Phosphatidylglycerol (ditetradecanoyl, n-C14:0) [periplasm]. Phosphatidylglycerol transport via ABC system (n-C14:0, periplasm), encoded by WP_070441852.1.
- ATP [cytosol] + H2O [cytosol] + Phosphatidylglycerol (ditetradec-7-enoyl, n-C14:1) [cytosol] → ADP [cytosol] + H+ [cytosol] + Phosphate [cytosol] + Phosphatidylglycerol (ditetradec-7-enoyl, n-C14:1) [periplasm]. Phosphatidylglycerol transport via ABC system (n-C14:1, periplasm), encoded by WP_070441852.1.
- ATP [cytosol] + H2O [cytosol] + Phosphatidylglycerol (dihexadecanoyl, n-C16:0) [cytosol] → ADP [cytosol] + H+ [cytosol] + Phosphate [cytosol] + Phosphatidylglycerol (dihexadecanoyl, n-C16:0) [periplasm]. Phosphatidylglycerol transport via ABC system (n-C16:0, periplasm), encoded by WP_070441852.1.
- ATP [cytosol] + H2O [cytosol] + Phosphatidylglycerol (dihexadec-9-enoyl, n-C16:1) [cytosol] → ADP [cytosol] + H+ [cytosol] + Phosphate [cytosol] + Phosphatidylglycerol (dihexadec-9-enoyl, n-C16:1) [periplasm]. Phosphatidylglycerol transport via ABC system (n-C16:1, periplasm), encoded by WP_070441852.1.
- ATP [cytosol] + H2O [cytosol] + Phosphatidylglycerol (dioctadecanoyl, n-C18:0) [cytosol] → ADP [cytosol] + H+ [cytosol] + Phosphate [cytosol] + Phosphatidylglycerol (dioctadecanoyl, n-C18:0) [periplasm]. Phosphatidylglycerol transport via ABC system (n-C18:0, periplasm), encoded by WP_070441852.1.
- ATP [cytosol] + H2O [cytosol] + Phosphatidylglycerol (dioctadec-11-enoyl, n-C18:1) [cytosol] → ADP [cytosol] + H+ [cytosol] + Phosphate [cytosol] + Phosphatidylglycerol (dioctadec-11-enoyl, n-C18:1) [periplasm]. Phosphatidylglycerol transport via ABC system (n-C18:1, periplasm), encoded by WP_070441852.1.
- ATP [cytosol] + H2O [cytosol] + Phosphatidylglycerophosphate (didodecanoyl, n-C12:0) [cytosol] → ADP [cytosol] + H+ [cytosol] + Phosphate [cytosol] + Phosphatidylglycerophosphate (didodecanoyl, n-C12:0) [periplasm]. Phosphatidylglycerophosphate transport via ABC system (n-C12:0, periplasm), encoded by WP_070441852.1.
- ATP [cytosol] + H2O [cytosol] + Phosphatidylglycerophosphate (ditetradecanoyl, n-C14:0) [cytosol] → ADP [cytosol] + H+ [cytosol] + Phosphate [cytosol] + Phosphatidylglycerophosphate (ditetradecanoyl, n-C14:0) [periplasm]. Phosphatidylglycerophosphate transport via ABC system (n-C14:0, periplasm), encoded by WP_070441852.1.
- ATP [cytosol] + H2O [cytosol] + Phosphatidylglycerophosphate (ditetradec-7-enoyl, n-C14:1) [cytosol] → ADP [cytosol] + H+ [cytosol] + Phosphate [cytosol] + Phosphatidylglycerophosphate (ditetradec-7-enoyl, n-C14:1) [periplasm]. Phosphatidylglycerophosphate transport via ABC system (n-C14:1, periplasm), encoded by WP_070441852.1.
- ATP [cytosol] + H2O [cytosol] + Phosphatidylglycerophosphate (dihexadecanoyl, n-C16:0) [cytosol] → ADP [cytosol] + H+ [cytosol] + Phosphate [cytosol] + Phosphatidylglycerophosphate (dihexadecanoyl, n-C16:0) [periplasm]. Phosphatidylglycerophosphate transport via ABC system (n-C16:0, periplasm), encoded by WP_070441852.1.
- ATP [cytosol] + H2O [cytosol] + Phosphatidylglycerophosphate (dihexadec-9-enoyl, n-C16:1) [cytosol] → ADP [cytosol] + H+ [cytosol] + Phosphate [cytosol] + Phosphatidylglycerophosphate (dihexadec-9-enoyl, n-C16:1) [periplasm]. Phosphatidylglycerophosphate transport via ABC system (n-C16:1, periplasm), encoded by WP_070441852.1.
- ATP [cytosol] + H2O [cytosol] + Phosphatidylglycerophosphate (dioctadecanoyl, n-C18:0) [cytosol] → ADP [cytosol] + H+ [cytosol] + Phosphate [cytosol] + Phosphatidylglycerophosphate (dioctadecanoyl, n-C18:0) [periplasm]. Phosphatidylglycerophosphate transport via ABC system (n-C18:0, periplasm), encoded by WP_070441852.1.
- ATP [cytosol] + H2O [cytosol] + Phosphatidylglycerophosphate (dioctadec-11-enoyl, n-C18:1) [cytosol] → ADP [cytosol] + H+ [cytosol] + Phosphate [cytosol] + Phosphatidylglycerophosphate (dioctadec-11-enoyl, n-C18:1) [periplasm]. Phosphatidylglycerophosphate transport via ABC system (n-C18:1, periplasm), encoded by WP_070441852.1.
- ATP [cytosol] + H2O [cytosol] + Protoheme [cytosol] → ADP [cytosol] + H+ [cytosol] + Phosphate [cytosol] + Protoheme [periplasm]. Protoheme transport via ABC system (periplasm) (EC 3.6.3.41), encoded by WP_049226312.1 and WP_070440615.1 and WP_080613823.1.
- H+ [periplasm] + L-Phenylalanine [periplasm] ⇌ H+ [cytosol] + L-Phenylalanine [cytosol]. L-phenylalanine reversible transport via proton symport (periplasm), encoded by WP_099048479.1.
- Sodium [periplasm] + Propionate (n-C3:0) [periplasm] → Sodium [cytosol] + Propionate (n-C3:0) [cytosol]. Na+/Propionate symporter (periplasm), encoded by WP_080613391.1.
- ATP [cytosol] + H2O [cytosol] + L-Prolinylglycine [periplasm] → ADP [cytosol] + H+ [cytosol] + Phosphate [cytosol] + L-Prolinylglycine [cytosol]. L-Prolinylglycine (Pro-Gly) transport via ABC system (periplasm), no gene assigned.
- H+ [periplasm] + L-Proline [periplasm] ⇌ H+ [cytosol] + L-Proline [cytosol]. L-proline reversible transport via proton symport (periplasm), no gene assigned.
- Sodium [periplasm] + L-Proline [periplasm] → Sodium [cytosol] + L-Proline [cytosol]. Na+/Proline-L symporter (periplasm), encoded by WP_080613391.1.
- ATP [cytosol] + H2O [cytosol] + Putrescine [periplasm] → ADP [cytosol] + H+ [cytosol] + Phosphate [cytosol] + Putrescine [cytosol]. Putrescine transport via ABC system (periplasm) (EC 3.6.3.31), encoded by WP_003765987.1 and WP_003766008.1 and WP_080614289.1 and WP_080614529.1.
- H+ [periplasm] + L-Serine [periplasm] ⇌ H+ [cytosol] + L-Serine [cytosol]. L-serine reversible transport via proton symport (periplasm), no gene assigned.
- Sodium [periplasm] + L-Serine [periplasm] → Sodium [cytosol] + L-Serine [cytosol]. L-serine via sodium symport (periplasm), encoded by WP_080613529.1.
- ATP [cytosol] + H2O [cytosol] + Sulfite [periplasm] → ADP [cytosol] + H+ [cytosol] + Phosphate [cytosol] + Sulfite [cytosol]. Sulfite transport via ABC system (periplasm), encoded by cysT [WP_003759178_1] and J7445_RS04870 [WP_039406965_1] and WP_045072891.1 and WP_080613860.1.
- D-tartrate [periplasm] ⇌ D-tartrate [cytosol]. D Tartrate facilitated transport periplasm, no gene assigned.
- 3 H+ [periplasm] + D-tartrate [periplasm] → 3 H+ [cytosol] + D-tartrate [cytosol]. D-tartrate transport via proton symport (3 H) (periplasm), encoded by WP_080614523.1.
- H+ [periplasm] + L-Threonine [periplasm] ⇌ H+ [cytosol] + L-Threonine [cytosol]. L-threonine reversible transport via proton symport (periplasm), no gene assigned.
- Sodium [periplasm] + L-Threonine [periplasm] → Sodium [cytosol] + L-Threonine [cytosol]. L-threonine  via sodium symport (periplasm), encoded by WP_080613529.1.
- H+ [periplasm] + L-Tryptophan [periplasm] ⇌ H+ [cytosol] + L-Tryptophan [cytosol]. L-tryptophan reversible transport via proton symport (periplasm), encoded by WP_080614415.1 or WP_099048479.1.
- H+ [periplasm] + L-Tyrosine [periplasm] ⇌ H+ [cytosol] + L-Tyrosine [cytosol]. L-tyrosine reversible transport via proton symport (periplasm), encoded by WP_099048479.1.
- H+ [periplasm] + 4-Hydroxybenzoate [periplasm] ⇌ 4-Hydroxybenzoate [cytosol] + H+ [cytosol]. UHBZ1t LPAREN pp RPAREN, no gene assigned.
- H+ [periplasm] + Xanthine [periplasm] → H+ [cytosol] + Xanthine [cytosol]. Xanthine transport in via proton symport (periplasm), encoded by WP_080613962.1.
- Xanthine [periplasm] ⇌ Xanthine [cytosol]. Xanthine reversible transport (periplasm), no gene assigned.
- H+ [periplasm] + D Arabinose [periplasm] → H+ [cytosol] + D Arabinose [cytosol]. D-arabinose transport via proton symport (periplasm), encoded by WP_019270068.1.
- H+ [periplasm] + D Arabinose [cytosol] → H+ [cytosol] + D Arabinose [periplasm]. D-arabinose transport via proton antiport (periplasm), encoded by WP_080613419.1 or WP_080614309.1.
- H+ [cytosol] + Indole [cytosol] → H+ [periplasm] + Indole [periplasm]. Indole transport via proton symport, irreversible (periplasm), encoded by WP_009311020.1 or (WP_009311020.1 and WP_070441171.1).
- H+ [periplasm] + Indole [periplasm] ⇌ H+ [cytosol] + Indole [cytosol]. Indole transport via proton symport, reversible (periplasm), encoded by WP_080614415.1.
- Lactose [cytosol] + H+ [periplasm] → H+ [cytosol] + Lactose [periplasm]. Lactose transport via proton aniport (periplasm), encoded by WP_080614309.1.
- H+ [periplasm] + Lactose [periplasm] ⇌ H+ [cytosol] + Lactose [cytosol]. Lactose transport via proton symport (periplasm), no gene assigned.
- H+ [periplasm] + Melibiose [periplasm] → H+ [cytosol] + Melibiose [cytosol]. Melibiose transport in via symport (periplasm), no gene assigned.
- Melibiose [cytosol] + H+ [periplasm] → H+ [cytosol] + Melibiose [periplasm]. Melibiose transport in via antiport (periplasm), encoded by WP_080614309.1.